Valine, leucine and isoleucine degradation in Staphylococcus aureus (strain MSSA476)
Subsystem of Path2Models BMID000000141228, a genome-scale metabolic model of Staphylococcus aureus (strain MSSA476). It holds 20 reactions and 20 genes.
The model assigns no subsystems; reactions are grouped by the KEGG pathway of their KEGG reaction, so a group may be only a fragment of its pathway. Arrows are two-way because the pipeline did not curate directions.

reaction | equation | compartment | EC | gene rule | PMID
acetyl-CoA:acetoacetyl-CoA C-acetyltransferase (thioester-hydrolysing, carboxymethyl-forming) | H(+) + CoA + (3S)-3-hydroxy-3-methylglutaryl-CoA(5-) <=> acetoacetyl-CoA(4-) + H2O + acetyl-CoA(4-) | intracellular | 2.3.3.10, 4.1.3.5 | SAS2432 | -
Acetyl-CoA:acetyl-CoA C-acetyltransferase | CoA + acetoacetyl-CoA(4-) <=> 2 acetyl-CoA(4-) | intracellular | 2.3.1.16, 2.3.1.9 | SAS0330 or SAS0534 | -
acetyl-CoA:propanoyl-CoA 2-C-acetyltransferase | CoA + 2-methylacetoacetyl-CoA(4-) <=> acetyl-CoA(4-) + propionyl-CoA(4-) | intracellular | 2.3.1.16, 2.3.1.9 | SAS0207 | -
R07599 | 2 H(+) + 3-methyl-2-oxobutanoate + Thiamine diphosphate <=> CO(2) + 2-Methyl-1-hydroxypropyl-TPP | intracellular | 1.2.4.4 | SAS1455 or SAS1456 | -
R07600 | H(+) + [Dihydrolipoyllysine-residue (2-methylpropanoyl)transferase] S-(2-methylpropanoyl)dihydrolipoyllysine + Thiamine diphosphate <=> 2-Methyl-1-hydroxypropyl-TPP + Enzyme N6-(lipoyl)lysine | intracellular | 1.2.4.4 | SAS1455 or SAS1456 | -
enzyme N6-(dihydrolipoyl)lysine:NAD+ oxidoreductase | H(+) + NADH(2-) + Enzyme N6-(lipoyl)lysine <=> dihydrolipoylprotein + NAD(+) | intracellular | 1.8.1.4 | SAS1031 or SAS1457 or SAS1223 or SAS1224 or SAS1355 or SAS1356 or SAS1454 or SAS1455 or SAS1456 or SAS1028 or SAS1029 or SAS1030 | -
(S)-2-methylbutanoyl-CoA:enzyme N6-(dihydrolipoyl)lysine S-(2-methylbutanoyl)transferase | dihydrolipoylprotein + 2-methylbutanoyl-CoA <=> CoA + [Dihydrolipoyllysine-residue (2-methylpropanoyl)transferase] S-(2-methylbutanoyl)dihydrolipoyllysine | intracellular | 2.3.1.168 | SAS1454 or SAS1031 or SAS1455 or SAS1456 or SAS1457 | -
R07604 | H(+) + [Dihydrolipoyllysine-residue (2-methylpropanoyl)transferase] S-(2-methylbutanoyl)dihydrolipoyllysine + Thiamine diphosphate <=> 2-Methyl-1-hydroxybutyl-TPP + Enzyme N6-(lipoyl)lysine | intracellular | 1.2.4.4 | SAS1455 or SAS1456 or SAS1031 or SAS1454 or SAS1457 | -
R07603 | 2 H(+) + (S)-3-methyl-2-oxovalerate + Thiamine diphosphate <=> CO(2) + 2-Methyl-1-hydroxybutyl-TPP | intracellular | 1.2.4.4 | SAS1455 or SAS1456 or SAS1031 or SAS1454 or SAS1457 | -
R07601 | 2 H(+) + 4-methyl-2-oxopentanoate + Thiamine diphosphate <=> CO(2) + 3-Methyl-1-hydroxybutyl-TPP | intracellular | 1.2.4.4 | SAS1455 or SAS1456 | -
R07602 | H(+) + [Dihydrolipoyllysine-residue (2-methylpropanoyl)transferase] S-(3-methylbutanoyl)dihydrolipoyllysine + Thiamine diphosphate <=> 3-Methyl-1-hydroxybutyl-TPP + Enzyme N6-(lipoyl)lysine | intracellular | 1.2.4.4 | SAS1455 or SAS1456 | -
2-methylpropanoyl-CoA:enzyme N6-(dihydrolipoyl)lysine S-(2-methylpropanoyl)transferase | dihydrolipoylprotein + isobutyryl-CoA <=> CoA + [Dihydrolipoyllysine-residue (2-methylpropanoyl)transferase] S-(2-methylpropanoyl)dihydrolipoyllysine | intracellular | 2.3.1.168 | SAS1454 | -
3-methylbutanoyl-CoA:enzyme N6-(dihydrolipoyl)lysine S-(3-methylbutanoyl)transferase | dihydrolipoylprotein + isovaleryl-CoA <=> CoA + [Dihydrolipoyllysine-residue (2-methylpropanoyl)transferase] S-(3-methylbutanoyl)dihydrolipoyllysine | intracellular | 2.3.1.168 | SAS1454 | -
(S)-Methylmalonate semialdehyde:NAD+ oxidoreductase | H2O + NAD(+) + (S)-methylmalonate semialdehyde <=> 2 H(+) + NADH(2-) + methylmalonate(2-) | intracellular | 1.2.1.3 | SAS0142 or SAS1844 or SAS2025 | -
L-leucine:NAD+ oxidoreductase (deaminating) | H(+) + NADH(2-) + NH4(+) + 4-methyl-2-oxopentanoate <=> L-leucine zwitterion + H2O + NAD(+) | intracellular | 1.4.1.9 | SAS0512 | -
L-Leucine:2-oxoglutarate aminotransferase | 4-methyl-2-oxopentanoate + L-glutamate <=> L-leucine zwitterion + 2-oxoglutarate | intracellular | 2.6.1.42, 2.6.1.6, 2.6.1.67 | SAS0512 | -
L-Valine:2-oxoglutarate aminotransferase | 3-methyl-2-oxobutanoate + L-glutamate <=> L-valine zwitterion + 2-oxoglutarate | intracellular | 2.6.1.42, 2.6.1.6 | SAS0512 | -
L-Isoleucine:2-oxoglutarate aminotransferase | 2-oxoglutarate + L-isoleucine zwitterion <=> (S)-3-methyl-2-oxovalerate + L-glutamate | intracellular | 2.6.1.42, 2.6.1.67 | SAS0512 | -
L-Isoleucine:oxygen oxidoreductase (deaminating) | H2O + L-isoleucine zwitterion + dioxygen <=> NH4(+) + hydrogen peroxide + (S)-3-methyl-2-oxovalerate | intracellular | 1.4.3.2 | SAS0512 | -
L-Valine:NAD+ oxidoreductase(deaminating) | H(+) + NADH(2-) + NH4(+) + 3-methyl-2-oxobutanoate <=> L-valine zwitterion + H2O + NAD(+) | intracellular | 1.4.1.23, 1.4.1.9 | SAS0512 | -